Sulfur metabolism in Weissella koreensis KACC 15510
Subsystem of KBase model GCF_000219805.1, a genome-scale metabolic model of Weissella koreensis KACC 15510. It holds 3 reactions.
The model file names no subsystems; reactions are grouped by the subsystem or pathway that their identifiers have in BiGG, VMH, KEGG or MetaCyc, so a group may be only a fragment of its pathway.

1. Sulfite:ferricytochrome-c oxidoreductase, EC 1.8.2.1
   Sulfate + 3 H+ + 2 Cytochrome c2+ -> H2O + Sulfite + 2 Cytochrome c3+  (cytosol)
   KEGG R00528

2. hydrogen-sulfide:NADP+ oxidoreductase, EC 1.8.1.2, 1.8.2.2
   3 NADPH + 3 H+ + Sulfite -> 3 H2O + 3 NADP + H2S  (cytosol)
   KEGG R00858

3. L-homocysteine hydrogen-sulfide-lyase (deaminating; 2-oxobutanoate-forming), EC 4.4.1.2
   NH3 + H+ + 2-Oxobutyrate + H2S -> H2O + Homocysteine  (cytosol)
   KEGG R01283